AGORA2 Bacteroides sartorii dnLKV3: Pentose phosphate pathway
Organism: Bacteroides sartorii dnLKV3
20 reactions and 20 genes.

reaction | equation | compartment | EC | gene rule | PMID
Deoxyribokinase | ATP + 2-deoxy-D-ribose -> 2-deoxy-D-ribose 5-phosphate(2-) + ADP + H+ | cytosol | 2.7.1.15 | C802_RS17725 | -
2-Deoxy-D-ribose-5-phosphate acetaldehyde-lyase | 2-deoxy-D-ribose 5-phosphate(2-) <-> Acetaldehyde + Glyceraldehyde 3-phosphate | cytosol | 4.1.2.4 | C802_RS03035 or C802_RS18950 | -
2-dehydro-3-deoxy-D-gluconate-6-phosphate | 2-Dehydro-3-deoxy-D-gluconate 6-phosphate <-> Glyceraldehyde 3-phosphate + Pyruvate | cytosol | 4.1.2.14 | C802_RS06985 and C802_RS06985 | -
Transaldolase | Glyceraldehyde 3-phosphate + Sedoheptulose 7-phosphate <-> D-Erythrose 4-phosphate + D-Fructose 6-phosphate | cytosol | 2.2.1.2 | C802_RS02220 | -
Sedoheptulose 1,7-bisphosphate D-glyceraldehyde-3-phosphate-lyase | Sedoheptulose 1,7-bisphosphate <-> Dihydroxyacetone phosphate + D-Erythrose 4-phosphate | cytosol | 4.1.2.13 | C802_RS13495 or C802_RS15940 | -
Transketolase | D-Erythrose 4-phosphate + D-xylulose 5-phosphate(2-) <-> D-Fructose 6-phosphate + Glyceraldehyde 3-phosphate | cytosol | 2.2.1.1 | C802_RS05750 or C802_RS14795 or C802_RS14800 | -
Transketolase | alpha-D-Ribose 5-phosphate + D-xylulose 5-phosphate(2-) <-> Glyceraldehyde 3-phosphate + Sedoheptulose 7-phosphate | cytosol | 2.2.1.1 | C802_RS05750 or C802_RS14795 or C802_RS14800 | -
ATPSedoheptulose 7-phosphate 1-phosphotransferase | ATP + Sedoheptulose 7-phosphate -> ADP + H+ + Sedoheptulose 1,7-bisphosphate | cytosol | 2.7.1.11 | C802_RS04095 or C802_RS20430 | -
beta-D-Glucose-6-phosphateNADP+ 1-oxoreductase | beta-D-glucose 6-phosphate + NADP+ <-> 6-phospho-D-glucono-1,5-lactone + H+ + NADPH | cytosol | 1.1.1.49 | C802_RS09590 | -
6-Phosphogluconolactonase | 6-phospho-D-glucono-1,5-lactone + H2O -> 6-Phospho-D-gluconate + H+ | cytosol | 3.1.1.31 | C802_RS09585 | -
Phosphogluconate Dehydrogenase | 6-Phospho-D-gluconate + NADP+ -> CO2 + NADPH + D-ribulose 5-phosphate(2-) | cytosol | 1.1.1.351, 1.1.1.44 | C802_RS09595 | -
Ribulose 5-Phosphate 3-Epimerase | D-ribulose 5-phosphate(2-) <-> D-xylulose 5-phosphate(2-) | cytosol | 5.1.3.1 | C802_RS04905 | -
Ribose-5-Phosphate Isomerase | alpha-D-Ribose 5-phosphate <-> D-ribulose 5-phosphate(2-) | cytosol | 5.3.1.6 | C802_RS05745 | -
phosphogluconate dehydrogenase, NAD-dependent | 6-Phospho-D-gluconate + NAD+ -> CO2 + NADH + D-ribulose 5-phosphate(2-) | cytosol | - | C802_RS09595 | -
glucose 6-phosphate dehydrogenase | D-Glucose 6-phosphate + NADP+ -> 6-phospho-D-glucono-1,5-lactone + H+ + NADPH | cytosol | - | C802_RS09590 | -
Ribokinase | ATP + D-ribose -> ADP + H+ + alpha-D-Ribose 5-phosphate | cytosol | 2.7.1.15 | C802_RS17725 | -
Phosphoribosylpyrophosphate Synthetase | ATP + alpha-D-Ribose 5-phosphate <-> AMP + H+ + 5-Phospho-alpha-D-ribose 1-diphosphate | cytosol | 2.7.6.1 | C802_RS01705 | -
D-Ribulokinase | ATP + D-ribulose -> ADP + H+ + D-ribulose 5-phosphate(2-) | cytosol | 2.7.1.47 | C802_RS05755 | -
L-ribulokinase (L-ribulose) | ATP + L-Ribulose -> ADP + H+ + L-Ribulose 5-phosphate | cytosol | 2.7.1.16 | C802_RS05755 | -
Xylulokinase | ATP + D-xylulose -> ADP + H+ + D-xylulose 5-phosphate(2-) | cytosol | 2.7.1.17 | C802_RS07855 | -

Genes: C802_RS17725, C802_RS03035, C802_RS18950, C802_RS06985, C802_RS13495, C802_RS15940, C802_RS09590, C802_RS09595, C802_RS04095, C802_RS20430, C802_RS09585, C802_RS01705, C802_RS05755, C802_RS04905, C802_RS05745, C802_RS02220, C802_RS05750, C802_RS14795, C802_RS14800, C802_RS07855